Gut microbiome atlas model msp_0138: Cysteine and methionine metabolism
Organism: Bifidobacterium pseudocatenulatum (metagenomic species pangenome msp_0138)
29 reactions.
The model file names no subsystems; reactions are grouped by the subsystem or pathway that their identifiers have in BiGG, VMH, KEGG or MetaCyc, so a group may be only a fragment of its pathway.

1. serine O-acetyltransferase, EC 2.3.1.30
   Acetyl-CoA + L-Serine -> CoA + O-Acetyl-L-serine  (cytosol)

2. O3-Acetyl-L-serine acetate-lyase (adding hydrogen sulfide), EC 2.5.1.47, 2.5.1.65, 4.2.99.8
   H2S + O-Acetyl-L-serine -> Acetate + H+ + L-Cysteine  (cytosol)

3. O-Acetyl-L-homoserine succinate-lyase (adding cysteine), EC 2.5.1.49, 4.2.99.9
   L-Cysteine + O-Acetyl-L-homoserine <-> Acetate + Cystathionine  (cytosol)

4. L-Cysteine L-homocysteine-lyase (deaminating), EC 4.1.99.1, 4.4.1.1, 4.4.1.8
   H2O + L-Cysteine -> NH3 + Pyruvate + H2S  (cytosol)

5. L-Cystine Lysteine-lyase (deaminating), EC 4.4.1.1, 4.4.1.8
   H2O + L-Cystine <-> NH3 + Pyruvate + Thiocysteine  (cytosol)

6. O-Acetyl-L-homoserine acetate-lyase (adding methanethiol), EC 2.5.1.49, 4.2.99.8, 4.2.99.10
   H2S + O-Acetyl-L-homoserine -> Acetate + H+ + Homocysteine  (cytosol)

7. S-Adenosyl-L-homocysteine hydrolase, EC 3.3.1.1
   Adenosine + Homocysteine -> H2O + S-Adenosyl-homocysteine  (cytosol)

8. S-Adenosyl-L-homocysteine homocysteinylribohydrolase, EC 3.2.2.9
   H2O + S-Adenosyl-homocysteine <-> Adenine + S-Ribosylhomocysteine  (cytosol)

9. Methylthioadenosine methylthioribohydrolase, EC 3.2.2.16, 3.2.2.9
   H2O + 5-Methylthioadenosine <-> Adenine + 5-Methylthio-D-ribose  (cytosol)

10. 5-Methyltetrahydrofolate:L-homocysteine S-methyltransferase, EC 2.1.1.13, 2.1.1.14
   5-Methyltetrahydrofolate + Homocysteine -> L-Methionine + Tetrahydrofolate  (cytosol)

11. ATP:L-methione S-adenosyltransferase, EC 2.5.1.6
   H2O + ATP + L-Methionine <-> Phosphate + PPi + S-Adenosyl-L-methionine  (cytosol)

12. S-Adenosyl-L-methionine:DNA (cytosine-5-)-methyltransferase, EC 2.1.1.37
   S-Adenosyl-L-methionine + DNA cytosine -> S-Adenosyl-homocysteine + H+ + DNA 5-methylcytosine  (cytosol)

13. 2-keto-4-methylthiobutyrate transamination, EC 2.6.1.5, 2.6.1.57
   L-Glutamate + 4-methylthio 2-oxobutyrate <-> 2-Oxoglutarate + L-Methionine  (cytosol)

14. L-Cysteine:2-oxoglutarate aminotransferase, EC 2.6.1.3, 2.6.1.1
   2-Oxoglutarate + L-Cysteine <-> L-Glutamate + Mercaptopyruvate  (cytosol)

15. L-Cysteate:2-oxoglutarate aminotransferase, EC 2.6.1.1
   2-Oxoglutarate + L-Cysteate <-> L-Glutamate + 3-Sulfopyruvate  (cytosol)

16. 3-Sulfino-L-alanine:2-oxoglutarate aminotransferase, EC 2.6.1.1
   L-Glutamate + 3-Sulfinopyruvate -> 2-Oxoglutarate + 3-Sulfinoalanine  (cytosol)

17. (R)-2-Hydroxyacid:NAD+ oxidoreductase, EC 1.1.1.272
   NADH + H+ + 3-Sulfopyruvate -> NAD + (S)-3-Sulfolactate  (cytosol)

18. 3-Mercaptolactate:NAD+ oxidoreductase, EC 1.1.1.27
   NADH + H+ + Mercaptopyruvate -> NAD + 3-Mercaptolactate  (cytosol)

19. 5-Methyltetrahydropteroyltri-L-glutamate:L-homocysteine, EC 2.1.1.14
   5-Methyltetrahydropteroyltri-L-glutamate + Homocysteine -> L-Methionine + Tetrahydropteroyltri-L-glutamate  (cytosol)

20. O-Succinyl-L-homoserine succinate-lyase (adding cysteine), EC 2.5.1.48, 4.2.99.9, 2.5.1.-
   H2S + O-Succinyl-L-homoserine -> Succinate + H+ + Homocysteine  (cytosol)

21. L-Cysteine:oxygen oxidoreductase, EC 1.13.11.20
   O2 + L-Cysteine -> H+ + 3-Sulfinoalanine  (cytosol)

22. L-Serine hydro-lyase (deaminating), EC 4.3.1.17
   L-Serine <-> H2O + Dehydroalanine  (cytosol)

23. Acetyl-CoA:L-homoserine O-acetyltransferase, EC 2.3.1.31
   Acetyl-CoA + L-Homoserine -> CoA + O-Acetyl-L-homoserine  (cytosol)

24. O-Acetyl-L-homoserine acetate-lyase (adding methanethiol), EC 2.5.1.49
   H2S2O3 + O-Acetyl-L-homoserine + trdrd -> Acetate + Sulfite + Homocysteine + trdox  (cytosol)

25. Succinyl-CoA:L-homoserine O-succinyltransferase, EC 2.3.1.46
   Succinyl-CoA + L-Homoserine -> CoA + O-Succinyl-L-homoserine  (cytosol)

26. O-Succinyl-L-homoserine succinate-lyase (adding cysteine), EC 2.5.1.48, 4.2.99.9
   H2O + O-Succinyl-L-homoserine -> NH3 + Succinate + H+ + 2-Oxobutyrate  (cytosol)

27. D-Cysteine sulfide-lyase (deaminating), EC 4.4.1.15
   H2O + D-Cysteine -> NH3 + Pyruvate + H2S  (cytosol)

28. S-Adenosylmethioninamine:putrescine 3-aminopropyltransferase, EC 2.5.1.16
   Putrescine + S-Adenosylmethioninamine -> H+ + 5-Methylthioadenosine + Spermidine  (cytosol)

29. S-Adenosylmethioninamine:putrescine 3-aminopropyltransferase, EC 2.5.1.16, 2.5.1.22
   Spermidine + S-Adenosylmethioninamine -> H+ + 5-Methylthioadenosine + Spermine  (cytosol)